# Metabolic pathways - Phytophthora sojae (part 3 of 9)
KEGG pathway psoj01100
Organism: Phytophthora sojae (Eukaryotes > Protists > Stramenopiles > Oomycetes)
Genes are placed on KEGG's reference pathway by orthology. The organism may not use every step.

Lipoic acid biosynthesis, plants and bacteria, octanoyl-ACP => dihydrolipoyl-E2/H (module M00881, complete in this genome):
(3) From the substrate of step 1: Octanoyl-[acp] <=> [Glycine cleavage system H]-N6-octanoyl-L-lysine. Octanoyl-[acp] + Glycine cleavage system H <=> [Glycine cleavage system H]-N6-octanoyl-L-lysine + Acyl-carrier protein (R12428, EC 2.3.1.181). Catalysed by lipoyl(octanoyl) transferase: PHYSODRAFT_284246.
(4) [Glycine cleavage system H]-N6-octanoyl-L-lysine <=> Dihydrolipoylprotein. [Glycine cleavage system H]-N6-octanoyl-L-lysine + [Fe-S] cluster scaffold protein carrying a [4Fe-4S]2+ cluster + 2 S-Adenosyl-L-methionine + 2 Reduced [2Fe-2S] ferredoxin + 8 H+ <=> Dihydrolipoylprotein + [Fe-S] cluster scaffold protein + 2 Hydrogen sulfide + 4 Fe2+ + 2 L-Methionine + 2 5'-Deoxyadenosine + 2 Oxidized [2Fe-2S] ferredoxin (R12424, EC 2.8.1.8). Catalysed by lipoyl synthase: PHYSODRAFT_562522.

Proline metabolism (module M00972, complete in this genome):
(1) L-Ornithine <=> L-Glutamate 5-semialdehyde. L-Ornithine + 2-Oxoglutarate <=> L-Glutamate 5-semialdehyde + L-Glutamate (R00667, EC 2.6.1.13). Catalysed by ornithine--oxo-acid transaminase: PHYSODRAFT_355945.
(2) L-Glutamate 5-semialdehyde <=> (S)-1-Pyrroline-5-carboxylate. L-Glutamate 5-semialdehyde <=> (S)-1-Pyrroline-5-carboxylate + H2O (R03314). Non-enzymatic.
(3) (S)-1-Pyrroline-5-carboxylate <=> L-Proline. L-Proline + NAD+ <=> (S)-1-Pyrroline-5-carboxylate + NADH + H+ (R01248, EC 1.5.1.2). Catalysed by pyrroline-5-carboxylate reductase: PHYSODRAFT_345380. Alternatively: L-Proline + NADP+ <=> (S)-1-Pyrroline-5-carboxylate + NADPH + H+ (R01251, EC 1.5.1.2). Catalysed by pyrroline-5-carboxylate reductase: PHYSODRAFT_345380.
(4) L-Proline <=> (S)-1-Pyrroline-5-carboxylate. L-Proline + Quinone <=> (S)-1-Pyrroline-5-carboxylate + Hydroquinone (R01253, EC 1.5.5.2). Catalysed by proline dehydrogenase: PHYSODRAFT_345580.

C10-C20 isoprenoid biosynthesis, non-plant eukaryotes (module M00367, complete in this genome):
(1) Dimethylallyl diphosphate + Isopentenyl diphosphate <=> Geranyl diphosphate. Dimethylallyl diphosphate + Isopentenyl diphosphate <=> Diphosphate + Geranyl diphosphate (R01658, EC 2.5.1.1). Catalysed by farnesyl diphosphate synthase: PHYSODRAFT_556668; geranylgeranyl diphosphate synthase, type III: PHYSODRAFT_516057.
(2) Geranyl diphosphate + Isopentenyl diphosphate <=> trans,trans-Farnesyl diphosphate. Geranyl diphosphate + Isopentenyl diphosphate <=> Diphosphate + trans,trans-Farnesyl diphosphate (R02003, EC 2.5.1.10). Catalysed by farnesyl diphosphate synthase: PHYSODRAFT_556668; geranylgeranyl diphosphate synthase, type III: PHYSODRAFT_516057.
(3) trans,trans-Farnesyl diphosphate + Isopentenyl diphosphate <=> Geranylgeranyl diphosphate. trans,trans-Farnesyl diphosphate + Isopentenyl diphosphate <=> Diphosphate + Geranylgeranyl diphosphate (R02061, EC 2.5.1.29). Catalysed by geranylgeranyl diphosphate synthase, type III: PHYSODRAFT_516057.

Inositol phosphate metabolism, Ins(1,3,4)P3 => phytate (module M00132, complete in this genome):
(1) 1D-myo-Inositol 1,3,4-trisphosphate <=> 1D-myo-Inositol 1,3,4,6-tetrakisphosphate. ATP + 1D-myo-Inositol 1,3,4-trisphosphate <=> ADP + 1D-myo-Inositol 1,3,4,6-tetrakisphosphate (R03429, EC 2.7.1.159). Catalysed by inositol-1,3,4-trisphosphate 5/6-kinase / inositol-tetrakisphosphate 1-kinase: PHYSODRAFT_486429.
(2) 1D-myo-Inositol 1,3,4,6-tetrakisphosphate <=> 1D-myo-Inositol 1,3,4,5,6-pentakisphosphate. ATP + 1D-myo-Inositol 1,3,4,6-tetrakisphosphate <=> ADP + 1D-myo-Inositol 1,3,4,5,6-pentakisphosphate (R03478, EC 2.7.1.140). Catalysed by inositol-polyphosphate multikinase: PHYSODRAFT_362533.
(3) 1D-myo-Inositol 1,3,4,5,6-pentakisphosphate <=> Phytic acid. Phytic acid + ADP <=> 1D-myo-Inositol 1,3,4,5,6-pentakisphosphate + ATP (R05202, EC 2.7.1.158). Catalysed by inositol-pentakisphosphate 2-kinase: PHYSODRAFT_557072.

Creatine pathway (module M00047, complete in this genome):
(1) L-Arginine <=> Guanidinoacetate. L-Arginine + Glycine <=> L-Ornithine + Guanidinoacetate (R00565, EC 2.1.4.1). Catalysed by glycine amidinotransferase: PHYSODRAFT_289076.
(2) Guanidinoacetate <=> Creatine. S-Adenosyl-L-methionine + Guanidinoacetate <=> S-Adenosyl-L-homocysteine + Creatine (R01883, EC 2.1.1.2). Catalysed by guanidinoacetate N-methyltransferase: PHYSODRAFT_462469.
(3) Creatine <=> Phosphocreatine. ATP + Creatine <=> ADP + Phosphocreatine (R01881, EC 2.7.3.2). Catalysed by creatine kinase: PHYSODRAFT_353917.
(4) Phosphocreatine <=> Creatinine. Phosphocreatine <=> Creatinine + Orthophosphate (R07420). Non-enzymatic.

Proline biosynthesis, glutamate => proline (module M00015, complete in this genome):
(1) L-Glutamate <=> L-Glutamyl 5-phosphate. ATP + L-Glutamate <=> ADP + L-Glutamyl 5-phosphate (R00239, EC 2.7.2.11). Catalysed by delta-1-pyrroline-5-carboxylate synthetase: PHYSODRAFT_555969.
(2) L-Glutamyl 5-phosphate <=> L-Glutamate 5-semialdehyde. L-Glutamate 5-semialdehyde + Orthophosphate + NADP+ <=> L-Glutamyl 5-phosphate + NADPH + H+ (R03313, EC 1.2.1.41). Catalysed by delta-1-pyrroline-5-carboxylate synthetase: PHYSODRAFT_555969.
(3) L-Glutamate 5-semialdehyde <=> (S)-1-Pyrroline-5-carboxylate. L-Glutamate 5-semialdehyde <=> (S)-1-Pyrroline-5-carboxylate + H2O (R03314). Non-enzymatic.
(4) (S)-1-Pyrroline-5-carboxylate <=> L-Proline. Reaction R01251 (PHYSODRAFT_345380), as in step 3 of module M00972.

Acylglycerol degradation (module M00098, complete in this genome):
(1) Triacylglycerol <=> 1,2-Diacyl-sn-glycerol. Triacylglycerol + H2O <=> 1,2-Diacyl-sn-glycerol + Fatty acid (R02250, EC 3.1.1.3). Catalysed by TAG lipase / steryl ester hydrolase / phospholipase A2 / LPA acyltransferase: PHYSODRAFT_261626, PHYSODRAFT_299378, PHYSODRAFT_323316.
(2) 1,2-Diacyl-sn-glycerol <=> 1-Acylglycerol. 1,2-Diacyl-sn-glycerol + H2O <=> 1-Acylglycerol + Fatty acid (R02687, EC 3.1.1.3). Catalysed by TAG lipase / steryl ester hydrolase / phospholipase A2 / LPA acyltransferase: PHYSODRAFT_261626, PHYSODRAFT_299378, PHYSODRAFT_323316.
(3) 1-Acylglycerol <=> Glycerol. 1-Acylglycerol + H2O <=> Glycerol + Fatty acid (R01351, EC 3.1.1.23). Catalysed by acylglycerol lipase: PHYSODRAFT_250587, PHYSODRAFT_320475, PHYSODRAFT_338783, PHYSODRAFT_483478, PHYSODRAFT_515587, PHYSODRAFT_517495, PHYSODRAFT_517825, PHYSODRAFT_518059, PHYSODRAFT_555768.

UDP-Glc biosynthesis, Glc => UDP-Glc (module M00549, complete in this genome):
(1) alpha-D-Glucose <=> alpha-D-Glucose 6-phosphate. ATP + alpha-D-Glucose <=> ADP + alpha-D-Glucose 6-phosphate (R01786, EC 2.7.1.2). Catalysed by glucokinase: PHYSODRAFT_286936, PHYSODRAFT_355187.
(2) alpha-D-Glucose 6-phosphate <=> D-Glucose 1-phosphate. D-Glucose 1-phosphate <=> alpha-D-Glucose 6-phosphate (R00959, EC 5.4.2.2). Catalysed by phosphoglucomutase: PHYSODRAFT_518128, PHYSODRAFT_554034.
(3) D-Glucose 1-phosphate <=> UDP-glucose. UTP + D-Glucose 1-phosphate <=> Diphosphate + UDP-glucose (R00289, EC 2.7.7.64, 2.7.7.9). Catalysed by UTP--glucose-1-phosphate uridylyltransferase: PHYSODRAFT_510163; UDP-sugar pyrophosphorylase: PHYSODRAFT_312734.

Betaine biosynthesis, choline => betaine (module M00555, complete in this genome):
(1) Choline <=> Betaine aldehyde. Choline + Acceptor <=> Betaine aldehyde + Reduced acceptor (R01025, EC 1.1.99.1). Catalysed by choline dehydrogenase: PHYSODRAFT_284485, PHYSODRAFT_313518, PHYSODRAFT_471041, PHYSODRAFT_473674.
(2) Betaine aldehyde <=> Betaine. Betaine aldehyde + NAD+ + H2O <=> Betaine + NADH + 2 H+ (R02565, EC 1.2.1.8). Catalysed by betaine-aldehyde dehydrogenase: PHYSODRAFT_248120, PHYSODRAFT_284276; aldehyde dehydrogenase family 7 member A1: PHYSODRAFT_353879. Alternatively: Betaine aldehyde + NADP+ + H2O <=> Betaine + NADPH + 2 H+ (R02566, EC 1.2.1.8). Catalysed by betaine-aldehyde dehydrogenase: PHYSODRAFT_248120, PHYSODRAFT_284276; aldehyde dehydrogenase family 7 member A1: PHYSODRAFT_353879.

Phosphatidylethanolamine (PE) biosynthesis, ethanolamine => PE (module M00092, complete in this genome):
(1) Ethanolamine <=> Ethanolamine phosphate. ATP + Ethanolamine <=> ADP + Ethanolamine phosphate (R01468, EC 2.7.1.82). Catalysed by ethanolamine kinase: PHYSODRAFT_565920; choline/ethanolamine kinase: PHYSODRAFT_352481, PHYSODRAFT_352482.
(2) Ethanolamine phosphate <=> CDP-ethanolamine. CTP + Ethanolamine phosphate <=> Diphosphate + CDP-ethanolamine (R02038, EC 2.7.7.14). Catalysed by ethanolamine-phosphate cytidylyltransferase: PHYSODRAFT_348782.
(3) CDP-ethanolamine <=> Phosphatidylethanolamine. CDP-ethanolamine + 1,2-Diacyl-sn-glycerol <=> CMP + Phosphatidylethanolamine (R02057, EC 2.7.8.1). Catalysed by ethanolaminephosphotransferase: PHYSODRAFT_296179, PHYSODRAFT_309941.

Cysteine biosynthesis, homocysteine + serine => cysteine (module M00338, complete in this genome):
(1) L-Serine + L-Homocysteine <=> L-Cystathionine. L-Serine + L-Homocysteine <=> L-Cystathionine + H2O (R01290, EC 4.2.1.22). Catalysed by cystathionine beta-synthase: PHYSODRAFT_301600, PHYSODRAFT_301616, PHYSODRAFT_314387.
(2) L-Cystathionine <=> L-Cysteine. L-Cystathionine + H2O <=> L-Cysteine + Ammonia + 2-Oxobutanoate (R01001, EC 4.4.1.1). Catalysed by cystathionine gamma-lyase: PHYSODRAFT_299659.

Sphingosine degradation (module M00100, complete in this genome):
(1) Sphingosine <=> Sphingosine 1-phosphate. Sphingosine + ATP <=> Sphingosine 1-phosphate + ADP (R01926, EC 2.7.1.91). Catalysed by sphingosine kinase: PHYSODRAFT_289129, PHYSODRAFT_356119, PHYSODRAFT_566103.
(2) Sphingosine 1-phosphate <=> Ethanolamine phosphate. Sphingosine 1-phosphate <=> Ethanolamine phosphate + Hexadecenal (R06516, EC 4.1.2.27). Catalysed by sphinganine-1-phosphate aldolase: PHYSODRAFT_346729.

CAM (Crassulacean acid metabolism), light (module M00169, complete in this genome):
(1) (S)-Malate <=> Pyruvate + CO2. (S)-Malate + NADP+ <=> Pyruvate + CO2 + NADPH + H+ (R00216, EC 1.1.1.40). Catalysed by malate dehydrogenase (oxaloacetate-decarboxylating)(NADP+): PHYSODRAFT_314431, PHYSODRAFT_559636.
(2) Pyruvate <=> Phosphoenolpyruvate. ATP + Pyruvate + Orthophosphate <=> AMP + Phosphoenolpyruvate + Diphosphate (R00206, EC 2.7.9.1). Catalysed by pyruvate, orthophosphate dikinase: PHYSODRAFT_343277, PHYSODRAFT_473609, PHYSODRAFT_477009, PHYSODRAFT_477481, PHYSODRAFT_552258.

GDP-L-Fuc biosynthesis, GDP-Man => GDP-L-Fuc (module M01016, complete in this genome):
(1) GDP-mannose <=> GDP-4-dehydro-6-deoxy-D-mannose. GDP-mannose <=> GDP-4-dehydro-6-deoxy-D-mannose + H2O (R00888, EC 4.2.1.47). Catalysed by GDPmannose 4,6-dehydratase: PHYSODRAFT_486654.
(2) GDP-4-dehydro-6-deoxy-D-mannose <=> GDP-L-fucose. GDP-L-fucose + NADP+ <=> GDP-4-dehydro-6-deoxy-D-mannose + NADPH + H+ (R05692, EC 1.1.1.271). Catalysed by GDP-L-fucose synthase: PHYSODRAFT_511177.

UDP-GlcA/GalA biosynthesis, UDP-Glc => UDP-GlcA => UDP-GalA (module M00999, complete in this genome):
(1) UDP-glucose <=> UDP-glucuronate. UDP-glucose + H2O + 2 NAD+ <=> UDP-glucuronate + 2 NADH + 2 H+ (R00286, EC 1.1.1.22). Catalysed by UDPglucose 6-dehydrogenase: PHYSODRAFT_336944.
(2) UDP-glucuronate <=> UDP-D-galacturonate (R01385, EC 5.1.3.6). Catalysed by UDP-glucuronate 4-epimerase: PHYSODRAFT_319943, PHYSODRAFT_356174.

N-glycan precursor biosynthesis (module M00055, partly present):
(1) Dolichyl phosphate <=> N-Acetyl-D-glucosaminyldiphosphodolichol. UDP-N-acetyl-alpha-D-glucosamine + Dolichyl phosphate <=> UMP + N-Acetyl-D-glucosaminyldiphosphodolichol (R05969, EC 2.7.8.15). Catalysed by UDP-N-acetylglucosamine--dolichyl-phosphate N-acetylglucosaminephosphotransferase: PHYSODRAFT_352487.
(2) N-Acetyl-D-glucosaminyldiphosphodolichol <=> N,N'-Chitobiosyldiphosphodolichol. UDP-N-acetyl-D-glucosamine + N-Acetyl-D-glucosaminyldiphosphodolichol <=> UDP + N,N'-Chitobiosyldiphosphodolichol (R05970, EC 2.4.1.141). Catalysed by beta-1,4-N-acetylglucosaminyltransferase: PHYSODRAFT_259480; beta-1,4-N-acetylglucosaminyltransferase: PHYSODRAFT_260934.
(3) N,N'-Chitobiosyldiphosphodolichol <=> (GlcNAc)2 (Man)1 (PP-Dol)1. GDP-D-mannose + N,N'-Chitobiosyldiphosphodolichol <=> GDP + G00003 (R05972, EC 2.4.1.142). Catalysed by beta-1,4-mannosyltransferase: PHYSODRAFT_554865.
(4) (GlcNAc)2 (Man)1 (PP-Dol)1 <=> (GlcNAc)2 (Man)2 (PP-Dol)1. Reaction R05973. No gene is listed for this step.
(5) (GlcNAc)2 (Man)2 (PP-Dol)1 <=> (GlcNAc)2 (Man)3 (PP-Dol)1. Reaction R06238. No gene is listed for this step.
(6) (GlcNAc)2 (Man)3 (PP-Dol)1 <=> (GlcNAc)2 (Man)4 (PP-Dol)1. G00005 + GDP-D-mannose <=> G10526 + GDP (R06127, EC 2.4.1.131). Catalysed by alpha-1,2-mannosyltransferase: PHYSODRAFT_328499.
(7) (GlcNAc)2 (Man)4 (PP-Dol)1 <=> (GlcNAc)2 (Man)5 (PP-Dol)1. G10526 + GDP-D-mannose <=> G00006 + GDP (R06128, EC 2.4.1.131). Catalysed by alpha-1,2-mannosyltransferase: PHYSODRAFT_328499.
(8) (GlcNAc)2 (Man)5 (PP-Dol)1 <=> (GlcNAc)2 (Man)6 (PP-Dol)1. Dolichyl phosphate D-mannose + G00006 <=> Dolichyl phosphate + G10595 (R06258, EC 2.4.1.258). Catalysed by alpha-1,3-mannosyltransferase: PHYSODRAFT_323848.
(9) (GlcNAc)2 (Man)6 (PP-Dol)1 <=> (GlcNAc)2 (Man)7 (PP-Dol)1. Dolichyl phosphate D-mannose + G10595 <=> Dolichyl phosphate + G10596 (R06259, EC 2.4.1.259). Catalysed by alpha-1,2-mannosyltransferase: PHYSODRAFT_489390.
(10) (GlcNAc)2 (Man)7 (PP-Dol)1 <=> (GlcNAc)2 (Man)8 (PP-Dol)1. Dolichyl phosphate D-mannose + G10596 <=> Dolichyl phosphate + G10597 (R06260, EC 2.4.1.260). Catalysed by alpha-1,6-mannosyltransferase: PHYSODRAFT_469873.
(11) (GlcNAc)2 (Man)8 (PP-Dol)1 <=> (GlcNAc)2 (Man)9 (PP-Dol)1. Dolichyl phosphate D-mannose + G10597 <=> Dolichyl phosphate + G00007 (R06261, EC 2.4.1.261). Catalysed by alpha-1,2-mannosyltransferase: PHYSODRAFT_489390.
(12) From the substrate of step 1: Dolichyl phosphate <=> Dolichyl beta-D-glucosyl phosphate. UDP-glucose + Dolichyl phosphate <=> UDP + Dolichyl beta-D-glucosyl phosphate (R01005, EC 2.4.1.117). Catalysed by dolichyl-phosphate beta-glucosyltransferase: PHYSODRAFT_555347.
(13) Dolichyl beta-D-glucosyl phosphate + (GlcNAc)2 (Man)9 (PP-Dol)1 <=> (Glc)1 (GlcNAc)2 (Man)9 (PP-Dol)1. Dolichyl D-glucosyl phosphate + G00007 <=> Dolichyl phosphate + G10598 (R06262, EC 2.4.1.267). Catalysed by alpha-1,3-glucosyltransferase: PHYSODRAFT_310950.
(14) (Glc)1 (GlcNAc)2 (Man)9 (PP-Dol)1 <=> (Glc)2 (GlcNAc)2 (Man)9 (PP-Dol)1. Dolichyl D-glucosyl phosphate + G10598 <=> Dolichyl phosphate + G10599 (R06263, EC 2.4.1.265). Catalysed by alpha-1,3-glucosyltransferase: PHYSODRAFT_285820.
(15) (Glc)2 (GlcNAc)2 (Man)9 (PP-Dol)1 <=> (Glc)3 (GlcNAc)2 (Man)9 (PP-Dol)1. Dolichyl D-glucosyl phosphate + G10599 <=> Dolichyl phosphate + G00008 (R06264, EC 2.4.1.256). Catalysed by alpha-1,2-glucosyltransferase: PHYSODRAFT_477641.

Valine/isoleucine biosynthesis, pyruvate => valine / 2-oxobutanoate => isoleucine (module M00019, partly present):
(1) Pyruvate <=> (S)-2-Acetolactate. (S)-2-Acetolactate + CO2 <=> 2 Pyruvate (R00226, EC 2.2.1.6). Catalysed by acetolactate synthase I/II/III large subunit: PHYSODRAFT_248814.
(2) (S)-2-Acetolactate <=> 3-Hydroxy-3-methyl-2-oxobutanoic acid (R05071, EC 1.1.1.86). Catalysed by ketol-acid reductoisomerase: PHYSODRAFT_537835.
(3) 3-Hydroxy-3-methyl-2-oxobutanoic acid => (R)-2,3-Dihydroxy-3-methylbutanoate. (R)-2,3-Dihydroxy-3-methylbutanoate + NADP+ <=> 3-Hydroxy-3-methyl-2-oxobutanoic acid + NADPH + H+ (R04440, EC 1.1.1.86). Catalysed by ketol-acid reductoisomerase: PHYSODRAFT_537835.
Alternative to steps 2-3: (S)-2-Acetolactate => (R)-2,3-Dihydroxy-3-methylbutanoate. (R)-2,3-Dihydroxy-3-methylbutanoate + NADP+ <=> (S)-2-Acetolactate + NADPH + H+ (R04439, EC 1.1.1.86). Catalysed by ketol-acid reductoisomerase: PHYSODRAFT_537835.
(4) (R)-2,3-Dihydroxy-3-methylbutanoate <=> 3-Methyl-2-oxobutanoic acid. (R)-2,3-Dihydroxy-3-methylbutanoate <=> 3-Methyl-2-oxobutanoic acid + H2O (R04441, EC 4.2.1.9). Catalysed by dihydroxy-acid dehydratase: PHYSODRAFT_557322.
(5) 3-Methyl-2-oxobutanoic acid <=> L-Valine. L-Valine + 2-Oxoglutarate <=> 3-Methyl-2-oxobutanoic acid + L-Glutamate (R01214, EC 2.6.1.42). Catalysed by branched-chain amino acid aminotransferase: PHYSODRAFT_349622.
(6) New starting compound: 2-Oxobutanoate <=> (S)-2-Aceto-2-hydroxybutanoate. Pyruvate + 2-Oxobutanoate <=> (S)-2-Aceto-2-hydroxybutanoate + CO2 (R08648, EC 2.2.1.6). Catalysed by acetolactate synthase I/II/III large subunit: PHYSODRAFT_248814.
(7) (S)-2-Aceto-2-hydroxybutanoate <=> (R)-3-Hydroxy-3-methyl-2-oxopentanoate (R05069, EC 1.1.1.86). Catalysed by ketol-acid reductoisomerase: PHYSODRAFT_537835.
(8) (R)-3-Hydroxy-3-methyl-2-oxopentanoate => (R)-2,3-Dihydroxy-3-methylpentanoate. (R)-2,3-Dihydroxy-3-methylpentanoate + NADP+ <=> (R)-3-Hydroxy-3-methyl-2-oxopentanoate + NADPH + H+ (R05068, EC 1.1.1.86). Catalysed by ketol-acid reductoisomerase: PHYSODRAFT_537835.
(9) (R)-2,3-Dihydroxy-3-methylpentanoate <=> (S)-3-Methyl-2-oxopentanoic acid. (R)-2,3-Dihydroxy-3-methylpentanoate <=> (S)-3-Methyl-2-oxopentanoic acid + H2O (R05070, EC 4.2.1.9). Catalysed by dihydroxy-acid dehydratase: PHYSODRAFT_557322.
(10) (S)-3-Methyl-2-oxopentanoic acid <=> L-Isoleucine. L-Isoleucine + 2-Oxoglutarate <=> (S)-3-Methyl-2-oxopentanoic acid + L-Glutamate (R02199, EC 2.6.1.42). Catalysed by branched-chain amino acid aminotransferase: PHYSODRAFT_349622.

Glycolysis (Embden-Meyerhof pathway), glucose => pyruvate (module M00001, partly present):
(1) alpha-D-Glucose <=> alpha-D-Glucose 6-phosphate. Reaction R01786 (PHYSODRAFT_286936, PHYSODRAFT_355187), as in step 1 of module M00549. Alternatively: alpha-D-Glucose + ADP <=> alpha-D-Glucose 6-phosphate + AMP (R09085, EC 2.7.1.147). Catalysed by ADP-dependent glucokinase: PHYSODRAFT_315309.
(2) alpha-D-Glucose 6-phosphate <=> D-Fructose 6-phosphate. Reaction R13199 (PHYSODRAFT_285564), as in step 9 of module M00004.
(3) D-Fructose 6-phosphate <=> D-Fructose 1,6-bisphosphate. ATP + D-Fructose 6-phosphate <=> ADP + D-Fructose 1,6-bisphosphate (R00756, EC 2.7.1.11). Catalysed by 6-phosphofructokinase 1: PHYSODRAFT_343844.
(4) D-Fructose 1,6-bisphosphate <=> Glycerone phosphate + D-Glyceraldehyde 3-phosphate. Reaction R01068. No gene is listed for this step.
(5) Glycerone phosphate <=> D-Glyceraldehyde 3-phosphate. Reaction R01015 (PHYSODRAFT_285741), as in step 1 of module M00002.
(6) D-Glyceraldehyde 3-phosphate <=> 3-Phospho-D-glyceroyl phosphate. Reaction R01061 (PHYSODRAFT_285407, PHYSODRAFT_285408, PHYSODRAFT_285579, PHYSODRAFT_329236, PHYSODRAFT_354375, PHYSODRAFT_557387), as in step 2 of module M00002.
(7) 3-Phospho-D-glyceroyl phosphate <=> 3-Phospho-D-glycerate. Reaction R01512 (PHYSODRAFT_355963, PHYSODRAFT_560711), as in step 3 of module M00002.
(8) 3-Phospho-D-glycerate <=> 2-Phospho-D-glycerate. Reaction R01518 (PHYSODRAFT_360745, PHYSODRAFT_560339), as in step 4 of module M00002.
(9) 2-Phospho-D-glycerate <=> Phosphoenolpyruvate. Reaction R00658 (PHYSODRAFT_260428, PHYSODRAFT_284295, PHYSODRAFT_358108, PHYSODRAFT_491966), as in step 5 of module M00002.
(10) Phosphoenolpyruvate <=> Pyruvate. Reaction R00200 (PHYSODRAFT_251518, PHYSODRAFT_288739, PHYSODRAFT_288740, PHYSODRAFT_323992, PHYSODRAFT_341872, PHYSODRAFT_467666, PHYSODRAFT_525100, PHYSODRAFT_549920, PHYSODRAFT_560503), as in step 6 of module M00002.

Lysine degradation, lysine => saccharopine => acetoacetyl-CoA (module M00032, partly present):
(1) L-Lysine <=> N6-(L-1,3-Dicarboxypropyl)-L-lysine. N6-(L-1,3-Dicarboxypropyl)-L-lysine + NADP+ + H2O <=> L-Lysine + 2-Oxoglutarate + NADPH + H+ (R00716, EC 1.5.1.8). Catalysed by alpha-aminoadipic semialdehyde synthase: PHYSODRAFT_552101.
(2) N6-(L-1,3-Dicarboxypropyl)-L-lysine <=> L-2-Aminoadipate 6-semialdehyde. N6-(L-1,3-Dicarboxypropyl)-L-lysine + NAD+ + H2O <=> L-Glutamate + L-2-Aminoadipate 6-semialdehyde + NADH + H+ (R02313, EC 1.5.1.9). Catalysed by alpha-aminoadipic semialdehyde synthase: PHYSODRAFT_552101.
(3) L-2-Aminoadipate 6-semialdehyde <=> L-2-Aminoadipate. L-2-Aminoadipate 6-semialdehyde + NAD+ + H2O <=> L-2-Aminoadipate + NADH + H+ (R03102, EC 1.2.1.31). Catalysed by aldehyde dehydrogenase family 7 member A1: PHYSODRAFT_353879. Alternatively: L-2-Aminoadipate 6-semialdehyde + NADP+ + H2O <=> L-2-Aminoadipate + NADPH + H+ (R03103, EC 1.2.1.31). Catalysed by aldehyde dehydrogenase family 7 member A1: PHYSODRAFT_353879.
(4) L-2-Aminoadipate <=> 2-Oxoadipate. Reaction R01939. No gene is listed for this step.
(5) 2-Oxoadipate + Enzyme N6-(lipoyl)lysine => [Dihydrolipoyllysine-residue succinyltransferase] S-glutaryldihydrolipoyllysine. 2-Oxoadipate + Enzyme N6-(lipoyl)lysine <=> [Dihydrolipoyllysine-residue succinyltransferase] S-glutaryldihydrolipoyllysine + CO2 (R01940, EC 1.2.4.-). Catalysed by 2-oxoadipate dehydrogenase E1 component: PHYSODRAFT_561452. Alternatively: 2-Oxoadipate + Thiamin diphosphate <=> 4-Carboxy-1-hydroxybutyryl-ThPP + CO2 (R13166, EC 1.2.4.-). Catalysed by 2-oxoadipate dehydrogenase E1 component: PHYSODRAFT_561452. Then: 4-Carboxy-1-hydroxybutyryl-ThPP + Enzyme N6-(lipoyl)lysine <=> [Dihydrolipoyllysine-residue succinyltransferase] S-glutaryldihydrolipoyllysine + Thiamin diphosphate (R13167, EC 1.2.4.-). Catalysed by 2-oxoadipate dehydrogenase E1 component: PHYSODRAFT_561452.
(6) [Dihydrolipoyllysine-residue succinyltransferase] S-glutaryldihydrolipoyllysine => Glutaryl-CoA. Glutaryl-CoA + Enzyme N6-(dihydrolipoyl)lysine <=> CoA + [Dihydrolipoyllysine-residue succinyltransferase] S-glutaryldihydrolipoyllysine (R02571, EC 2.3.1.61). Catalysed by 2-oxoglutarate dehydrogenase E2 component (dihydrolipoamide succinyltransferase): PHYSODRAFT_301304, PHYSODRAFT_540021.
Alternative to steps 5-6: 2-Oxoadipate <=> Glutaryl-CoA. 2-Oxoadipate + CoA + NAD+ <=> Glutaryl-CoA + CO2 + NADH + H+ (R01933, EC 1.2.1.-). Catalysed by dihydrolipoyl dehydrogenase: PHYSODRAFT_556052; 2-oxoglutarate dehydrogenase E2 component (dihydrolipoamide succinyltransferase): PHYSODRAFT_301304, PHYSODRAFT_540021; 2-oxoadipate dehydrogenase E1 component: PHYSODRAFT_561452.
(7) New starting compound: Enzyme N6-(dihydrolipoyl)lysine <=> Enzyme N6-(lipoyl)lysine. Reaction R07618 (PHYSODRAFT_556052), as in step 4 of module M00036.
(8) From the product of step 6: Glutaryl-CoA <=> Crotonoyl-CoA. Glutaryl-CoA + Electron-transferring flavoprotein <=> Crotonoyl-CoA + Reduced electron-transferring flavoprotein + CO2 (R02488, EC 1.3.8.6). Catalysed by glutaryl-CoA dehydrogenase: PHYSODRAFT_353847.
(9) Crotonoyl-CoA <=> (S)-3-Hydroxybutanoyl-CoA. Reaction R03026 (PHYSODRAFT_285389, PHYSODRAFT_355849), as in step 26 of module M00087.
(10) (S)-3-Hydroxybutanoyl-CoA <=> Acetoacetyl-CoA. Reaction R01975 (PHYSODRAFT_565338), as in step 27 of module M00087.

GPI-anchor biosynthesis, core oligosaccharide (module M00065, partly present):
(1) 1-Phosphatidyl-D-myo-inositol <=> (GlcNAc)1 (Ino-P)1. UDP-N-acetyl-D-glucosamine + 1-Phosphatidyl-D-myo-inositol <=> UDP + G00143 (R05916, EC 2.4.1.198). Catalysed by phosphatidylinositol N-acetylglucosaminyltransferase subunit A: PHYSODRAFT_255961, PHYSODRAFT_256568, PHYSODRAFT_258052, PHYSODRAFT_262753, PHYSODRAFT_263738, PHYSODRAFT_515380; phosphatidylinositol N-acetylglucosaminyltransferase subunit H: PHYSODRAFT_528725; phosphatidylinositol N-acetylglucosaminyltransferase subunit C: PHYSODRAFT_502438.
(2) (GlcNAc)1 (Ino-P)1 <=> (GlcN)1 (Ino-P)1. G00143 + H2O <=> G00144 + Acetate (R05917, EC 3.5.1.89). Catalysed by N-acetylglucosaminylphosphatidylinositol deacetylase: PHYSODRAFT_325650, PHYSODRAFT_510442.
(3) (GlcN)1 (Ino-P)1 <=> (GlcN)1 (Ino(acyl)-P)1. G00144 + Palmitoyl-CoA <=> G00145 + CoA (R05918, EC 2.3.-.-). Catalysed by glucosaminylphosphatidylinositol acyltransferase: PHYSODRAFT_494321.
(4) (GlcN)1 (Ino(acyl)-P)1 <=> (GlcN)1 (Ino(acyl)-P)1 (Man)1. Dolichyl phosphate D-mannose + G00145 <=> Dolichyl phosphate + G00146 (R05919, EC 2.4.1.-). Catalysed by GPI mannosyltransferase 1 subunit M: PHYSODRAFT_441237.
(5) (GlcN)1 (Ino(acyl)-P)1 (Man)1 <=> (GlcN)1 (Ino(acyl)-P)1 (Man)2. G00146 + Dolichyl phosphate D-mannose <=> G13128 + Dolichyl phosphate (R12350, EC 2.4.1.-). Catalysed by GPI mannosyltransferase 2: PHYSODRAFT_250556.
(6) (GlcN)1 (Ino(acyl)-P)1 (Man)2 <=> (GlcN)1 (Ino(acyl)-P)1 (Man)2 (EtN)1 (P)1. G13128 + Phosphatidylethanolamine <=> G00148 + 1,2-Diacyl-sn-glycerol (R12351, EC 2.7.-.-). Catalysed by GPI ethanolamine phosphate transferase 1: PHYSODRAFT_470590, PHYSODRAFT_509192.
(7) (GlcN)1 (Ino(acyl)-P)1 (Man)2 (EtN)1 (P)1 <=> (GlcN)1 (Ino(acyl)-P)1 (Man)3 (EtN)1 (P)1. Dolichyl phosphate D-mannose + G00148 <=> Dolichyl phosphate + G00149 (R05922, EC 2.4.1.-). Catalysed by GPI mannosyltransferase 3: PHYSODRAFT_554127.
(8) (GlcN)1 (Ino(acyl)-P)1 (Man)3 (EtN)1 (P)1 <=> (GlcN)1 (Ino(acyl)-P)1 (Man)3 (EtN)2 (P)2. Phosphatidylethanolamine + G00149 <=> 1,2-Diacyl-sn-glycerol + G13044 (R08107, EC 2.7.-.-). Catalysed by GPI ethanolamine phosphate transferase 3 subunit O: PHYSODRAFT_498987.
(9) (GlcN)1 (Ino(acyl)-P)1 (Man)3 (EtN)2 (P)2 <=> (GlcN)1 (Ino(acyl)-P)1 (Man)3 (EtN)3 (P)3. Phosphatidylethanolamine + G13044 <=> 1,2-Diacyl-sn-glycerol + G13152 (R12702, EC 2.7.-.-). Catalysed by ethanolamine phosphate transferase 2 subunit G: PHYSODRAFT_314719.

Methionine biosynthesis, aspartate => homoserine => methionine (module M00017, partly present):
(1) L-Aspartate <=> 4-Phospho-L-aspartate. ATP + L-Aspartate <=> ADP + 4-Phospho-L-aspartate (R00480, EC 2.7.2.4). Catalysed by bifunctional aspartokinase / homoserine dehydrogenase 1: PHYSODRAFT_347295.
(2) 4-Phospho-L-aspartate <=> L-Aspartate 4-semialdehyde. Reaction R02291. No gene is listed for this step.
(3) L-Aspartate 4-semialdehyde <=> L-Homoserine. L-Homoserine + NAD+ <=> L-Aspartate 4-semialdehyde + NADH + H+ (R01773, EC 1.1.1.3). Catalysed by bifunctional aspartokinase / homoserine dehydrogenase 1: PHYSODRAFT_347295. Alternatively: L-Homoserine + NADP+ <=> L-Aspartate 4-semialdehyde + NADPH + H+ (R01775, EC 1.1.1.3). Catalysed by bifunctional aspartokinase / homoserine dehydrogenase 1: PHYSODRAFT_347295.
(4) L-Homoserine <=> O-Succinyl-L-homoserine. Succinyl-CoA + L-Homoserine <=> CoA + O-Succinyl-L-homoserine (R01777, EC 2.3.1.46). Catalysed by homoserine O-acetyltransferase/O-succinyltransferase: PHYSODRAFT_495085.
(5) O-Succinyl-L-homoserine <=> L-Cystathionine. O-Succinyl-L-homoserine + L-Cysteine <=> L-Cystathionine + Succinate (R03260, EC 2.5.1.48). Catalysed by cystathionine gamma-synthase: PHYSODRAFT_552553.
(6) From the product of step 3: L-Homoserine <=> O-Phospho-L-homoserine. ATP + L-Homoserine <=> ADP + O-Phospho-L-homoserine (R01771, EC 2.7.1.39). Catalysed by homoserine kinase: PHYSODRAFT_560889.
(7) O-Phospho-L-homoserine <=> L-Cystathionine. Reaction R13363. No gene is listed for this step.
(8) L-Cystathionine <=> L-Homocysteine. L-Cystathionine + H2O <=> L-Homocysteine + Ammonia + Pyruvate (R01286, EC 4.4.1.13). Catalysed by kynurenine---oxoglutarate transaminase / cysteine-S-conjugate beta-lyase / glutamine---phenylpyruvate transaminase: PHYSODRAFT_492501, PHYSODRAFT_552309; cysteine-S-conjugate beta-lyase: PHYSODRAFT_559054.
(9) L-Homocysteine <=> L-Methionine. 5-Methyltetrahydrofolate + L-Homocysteine <=> Tetrahydrofolate + L-Methionine (R00946, EC 2.1.1.13). Catalysed by 5-methyltetrahydrofolate--homocysteine methyltransferase: PHYSODRAFT_313428. Alternatively: 5-Methyltetrahydropteroyltri-L-glutamate + L-Homocysteine <=> Tetrahydropteroyltri-L-glutamate + L-Methionine (R04405, EC 2.1.1.14). Catalysed by 5-methyltetrahydropteroyltriglutamate--homocysteine methyltransferase: PHYSODRAFT_471713.

Photorespiration (module M00532, partly present):
(1) D-Ribulose 1,5-bisphosphate <=> 2-Phosphoglycolate + 3-Phospho-D-glycerate. Reaction R03140. No gene is listed for this step.
(2) 2-Phosphoglycolate <=> Glycolate. Reaction R01334. No gene is listed for this step.
(3) Glycolate + Oxygen <=> Glyoxylate + Hydrogen peroxide (R00475, EC 1.1.3.15). Catalysed by (S)-2-hydroxy-acid oxidase: PHYSODRAFT_348294, PHYSODRAFT_528753.
(4) Hydrogen peroxide => Oxygen. 2 Hydrogen peroxide <=> Oxygen + 2 H2O (R00009, EC 1.11.1.6). Catalysed by catalase: PHYSODRAFT_261266, PHYSODRAFT_342953, PHYSODRAFT_342954, PHYSODRAFT_504391, PHYSODRAFT_559240.
(5) From the product of step 3: Glyoxylate + L-Glutamate <=> 2-Oxoglutarate + Glycine. Glycine + 2-Oxoglutarate <=> Glyoxylate + L-Glutamate (R00372, EC 2.6.1.44). Catalysed by alanine-glyoxylate transaminase / serine-glyoxylate transaminase / serine-pyruvate transaminase: PHYSODRAFT_315324.
Alternative to step 5: Glyoxylate <=> Glycine. L-Alanine + Glyoxylate <=> Pyruvate + Glycine (R00369, EC 2.6.1.44). Catalysed by alanine-glyoxylate transaminase / serine-glyoxylate transaminase / serine-pyruvate transaminase: PHYSODRAFT_315324.
(6) Glycine <=> L-Serine. 5,10-Methylenetetrahydrofolate + Glycine + H2O <=> Tetrahydrofolate + L-Serine (R00945, EC 2.1.2.1). Catalysed by glycine hydroxymethyltransferase: PHYSODRAFT_354725, PHYSODRAFT_361869, PHYSODRAFT_545931.
(7) L-Serine + Glyoxylate <=> Hydroxypyruvate + Glycine (R00588, EC 2.6.1.45). Catalysed by alanine-glyoxylate transaminase / serine-glyoxylate transaminase / serine-pyruvate transaminase: PHYSODRAFT_315324.
(8) Hydroxypyruvate <=> D-Glycerate. D-Glycerate + NAD+ <=> Hydroxypyruvate + NADH + H+ (R01388, EC 1.1.1.81). Catalysed by glyoxylate/hydroxypyruvate reductase: PHYSODRAFT_340287, PHYSODRAFT_340288. Alternatively: D-Glycerate + NADP+ <=> Hydroxypyruvate + NADPH + H+ (R01392, EC 1.1.1.79, 1.1.1.81). Catalysed by glyoxylate/hydroxypyruvate reductase: PHYSODRAFT_340287, PHYSODRAFT_340288.
(9) D-Glycerate <=> 3-Phospho-D-glycerate. ATP + D-Glycerate <=> ADP + 3-Phospho-D-glycerate (R01514, EC 2.7.1.31). Catalysed by D-glycerate 3-kinase: PHYSODRAFT_552435.
(10) From the product of step 7: Glycine <=> Ammonia. Reaction R01221 (PHYSODRAFT_495458, PHYSODRAFT_556052, PHYSODRAFT_559209, PHYSODRAFT_353634), as in step 4 of module M00621.

Histidine biosynthesis, PRPP => histidine (module M00026, partly present):
(1) 5-Phospho-alpha-D-ribose 1-diphosphate <=> 1-(5-Phospho-D-ribosyl)-ATP. 1-(5-Phospho-D-ribosyl)-ATP + Diphosphate <=> ATP + 5-Phospho-alpha-D-ribose 1-diphosphate (R01071, EC 2.4.2.17). Catalysed by ATP phosphoribosyltransferase: PHYSODRAFT_511531.
(2) 1-(5-Phospho-D-ribosyl)-ATP <=> Phosphoribosyl-AMP. 1-(5-Phospho-D-ribosyl)-ATP + H2O <=> Phosphoribosyl-AMP + Diphosphate (R04035, EC 3.6.1.31). Catalysed by phosphoribosyl-ATP pyrophosphohydrolase / phosphoribosyl-AMP cyclohydrolase / histidinol dehydrogenase: PHYSODRAFT_351968.
(3) Phosphoribosyl-AMP <=> 5-(5-Phospho-D-ribosylaminoformimino)-1-(5-phosphoribosyl)-imidazole-4-carboxamide. Phosphoribosyl-AMP + H2O <=> 5-(5-Phospho-D-ribosylaminoformimino)-1-(5-phosphoribosyl)-imidazole-4-carboxamide (R04037, EC 3.5.4.19). Catalysed by phosphoribosyl-ATP pyrophosphohydrolase / phosphoribosyl-AMP cyclohydrolase / histidinol dehydrogenase: PHYSODRAFT_351968.
(4) 5-(5-Phospho-D-ribosylaminoformimino)-1-(5-phosphoribosyl)-imidazole-4-carboxamide <=> N-(5'-Phospho-D-1'-ribulosylformimino)-5-amino-1-(5''-phospho-D-ribosyl)-4-imidazolecarboxamide (R04640, EC 5.3.1.16). Catalysed by phosphoribosylformimino-5-aminoimidazole carboxamide ribotide isomerase: PHYSODRAFT_286550.
